EMBL GEMs Lactobacillus ingluviei str Autruche 4: Glutamate metabolism
Organism: Lactobacillus ingluviei str Autruche 4
3 reactions and 2 genes.
The model file names no subsystems; reactions are grouped by the subsystem or pathway that their identifiers have in BiGG, VMH, KEGG or MetaCyc, so a group may be only a fragment of its pathway.

- ATP + L-Glutamate + Ammonium => ADP + L-Glutamine + H+ + Phosphate in the cytosol. Glutamine synthetase (EC 6.3.1.2), encoded by WP_019205670.1.
- L-Glutamate + H2O + NAD+ => 2-Oxoglutarate + H+ + NADH + Ammonium in the cytosol. Glutamate dehydrogenase  NAD (EC 1.4.1.4), encoded by WP_019205417.1.
- L-Glutamate + H2O + NADP+ <=> 2-Oxoglutarate + H+ + NADPH + Ammonium in the cytosol. Glutamate dehydrogenase (NADP) (EC 1.4.1.4), encoded by WP_019205417.1.

Genes: WP_019205670.1, WP_019205417.1